Pathway: Fatty acid metabolism - Vibrio cholerae O1 MJ-1236
KEGG pathway vcj01212
Organism: Vibrio cholerae O1 MJ-1236 (Prokaryotes > Bacteria > other Gammaproteobacteria > Vibrio)
The steps and any description are KEGG's general ones. This genome's genes are matched to them by orthology.
Class: Pathway map

[Fatty acid biosynthesis, elongation (module M00083, complete in this genome)]
1. Acetyl-[acyl-carrier protein] + Malonyl-[acyl-carrier protein] => Acetoacetyl-[acp]. Acetyl-[acyl-carrier protein] + Malonyl-[acyl-carrier protein] <=> Acetoacetyl-[acp] + CO2 + Acyl-carrier protein (R04355, EC 2.3.1.179, 2.3.1.41). Catalysed by 3-oxoacyl-[acyl-carrier-protein] synthase I: VCD_002260; 3-oxoacyl-[acyl-carrier-protein] synthase II: VCD_002348.
2. Acetoacetyl-[acp] => (3R)-3-Hydroxybutanoyl-[acyl-carrier protein]. (3R)-3-Hydroxybutanoyl-[acyl-carrier protein] + NADP+ <=> Acetoacetyl-[acp] + NADPH + H+ (R04533, EC 1.1.1.100). Catalysed by 3-oxoacyl-[acyl-carrier protein] reductase: VCD_002346.
3. (3R)-3-Hydroxybutanoyl-[acyl-carrier protein] => But-2-enoyl-[acyl-carrier protein]. (3R)-3-Hydroxybutanoyl-[acyl-carrier protein] <=> But-2-enoyl-[acyl-carrier protein] + H2O (R04428, EC 4.2.1.59). Catalysed by 3-hydroxyacyl-[acyl-carrier protein] dehydratase / trans-2-decenoyl-[acyl-carrier protein] isomerase: VCD_002890; 3-hydroxyacyl-[acyl-carrier-protein] dehydratase: VCD_002092.
4. But-2-enoyl-[acyl-carrier protein] => Butyryl-[acp]. Butyryl-[acp] + NAD+ <=> But-2-enoyl-[acyl-carrier protein] + NADH + H+ (R04429, EC 1.3.1.9). Catalysed by enoyl-[acyl-carrier protein] reductase / trans-2-enoyl-CoA reductase (NAD+): VCD_002642.
5. Butyryl-[acp] + Malonyl-[acyl-carrier protein] => 3-Oxohexanoyl-[acp]. Butyryl-[acp] + Malonyl-[acyl-carrier protein] <=> 3-Oxohexanoyl-[acp] + CO2 + Acyl-carrier protein (R04952, EC 2.3.1.179, 2.3.1.41). Catalysed by 3-oxoacyl-[acyl-carrier-protein] synthase I: VCD_002260; 3-oxoacyl-[acyl-carrier-protein] synthase II: VCD_002348.
6. 3-Oxohexanoyl-[acp] => (3R)-3-Hydroxyhexanoyl-[acyl-carrier protein]. (3R)-3-Hydroxyhexanoyl-[acyl-carrier protein] + NADP+ <=> 3-Oxohexanoyl-[acp] + NADPH + H+ (R04953, EC 1.1.1.100). Catalysed by 3-oxoacyl-[acyl-carrier protein] reductase: VCD_002346.
7. (3R)-3-Hydroxyhexanoyl-[acyl-carrier protein] => trans-Hex-2-enoyl-[acp]. (3R)-3-Hydroxyhexanoyl-[acyl-carrier protein] <=> trans-Hex-2-enoyl-[acp] + H2O (R04954, EC 4.2.1.59). Catalysed by 3-hydroxyacyl-[acyl-carrier protein] dehydratase / trans-2-decenoyl-[acyl-carrier protein] isomerase: VCD_002890; 3-hydroxyacyl-[acyl-carrier-protein] dehydratase: VCD_002092.
8. trans-Hex-2-enoyl-[acp] => Hexanoyl-[acp]. Hexanoyl-[acp] + NAD+ <=> trans-Hex-2-enoyl-[acp] + NADH + H+ (R04955, EC 1.3.1.9). Catalysed by enoyl-[acyl-carrier protein] reductase / trans-2-enoyl-CoA reductase (NAD+): VCD_002642.
9. Hexanoyl-[acp] + Malonyl-[acyl-carrier protein] => 3-Oxooctanoyl-[acp]. Hexanoyl-[acp] + Malonyl-[acyl-carrier protein] <=> 3-Oxooctanoyl-[acp] + CO2 + Acyl-carrier protein (R04957, EC 2.3.1.179, 2.3.1.41). Catalysed by 3-oxoacyl-[acyl-carrier-protein] synthase I: VCD_002260; 3-oxoacyl-[acyl-carrier-protein] synthase II: VCD_002348.
10. 3-Oxooctanoyl-[acp] => (3R)-3-Hydroxyoctanoyl-[acyl-carrier protein]. (3R)-3-Hydroxyoctanoyl-[acyl-carrier protein] + NADP+ <=> 3-Oxooctanoyl-[acp] + NADPH + H+ (R04536, EC 1.1.1.100). Catalysed by 3-oxoacyl-[acyl-carrier protein] reductase: VCD_002346.
11. (3R)-3-Hydroxyoctanoyl-[acyl-carrier protein] => trans-Oct-2-enoyl-[acp]. (3R)-3-Hydroxyoctanoyl-[acyl-carrier protein] <=> trans-Oct-2-enoyl-[acp] + H2O (R04537, EC 4.2.1.59). Catalysed by 3-hydroxyacyl-[acyl-carrier protein] dehydratase / trans-2-decenoyl-[acyl-carrier protein] isomerase: VCD_002890; 3-hydroxyacyl-[acyl-carrier-protein] dehydratase: VCD_002092.
12. trans-Oct-2-enoyl-[acp] => Octanoyl-[acp]. Octanoyl-[acp] + NAD+ <=> trans-Oct-2-enoyl-[acp] + NADH + H+ (R04958, EC 1.3.1.9). Catalysed by enoyl-[acyl-carrier protein] reductase / trans-2-enoyl-CoA reductase (NAD+): VCD_002642.
13. Octanoyl-[acp] + Malonyl-[acyl-carrier protein] => 3-Oxodecanoyl-[acp]. Octanoyl-[acp] + Malonyl-[acyl-carrier protein] <=> 3-Oxodecanoyl-[acp] + CO2 + Acyl-carrier protein (R04960, EC 2.3.1.179, 2.3.1.41). Catalysed by 3-oxoacyl-[acyl-carrier-protein] synthase I: VCD_002260; 3-oxoacyl-[acyl-carrier-protein] synthase II: VCD_002348.
14. 3-Oxodecanoyl-[acp] => (3R)-3-Hydroxydecanoyl-[acyl-carrier protein]. (3R)-3-Hydroxydecanoyl-[acyl-carrier protein] + NADP+ <=> 3-Oxodecanoyl-[acp] + NADPH (R04534, EC 1.1.1.100). Catalysed by 3-oxoacyl-[acyl-carrier protein] reductase: VCD_002346.
15. (3R)-3-Hydroxydecanoyl-[acyl-carrier protein] => trans-Dec-2-enoyl-[acp]. (3R)-3-Hydroxydecanoyl-[acyl-carrier protein] <=> trans-Dec-2-enoyl-[acp] + H2O (R04535, EC 4.2.1.59). Catalysed by 3-hydroxyacyl-[acyl-carrier protein] dehydratase / trans-2-decenoyl-[acyl-carrier protein] isomerase: VCD_002890; 3-hydroxyacyl-[acyl-carrier-protein] dehydratase: VCD_002092.
16. trans-Dec-2-enoyl-[acp] => Decanoyl-[acp]. Decanoyl-[acp] + NAD+ <=> trans-Dec-2-enoyl-[acp] + NADH + H+ (R04961, EC 1.3.1.9). Catalysed by enoyl-[acyl-carrier protein] reductase / trans-2-enoyl-CoA reductase (NAD+): VCD_002642.
17. Decanoyl-[acp] + Malonyl-[acyl-carrier protein] => 3-Oxododecanoyl-[acp]. Decanoyl-[acp] + Malonyl-[acyl-carrier protein] <=> 3-Oxododecanoyl-[acp] + CO2 + Acyl-carrier protein (R04963, EC 2.3.1.179, 2.3.1.41). Catalysed by 3-oxoacyl-[acyl-carrier-protein] synthase I: VCD_002260; 3-oxoacyl-[acyl-carrier-protein] synthase II: VCD_002348.
18. 3-Oxododecanoyl-[acp] => (3R)-3-Hydroxydodecanoyl-[acyl-carrier protein]. (3R)-3-Hydroxydodecanoyl-[acyl-carrier protein] + NADP+ <=> 3-Oxododecanoyl-[acp] + NADPH + H+ (R04964, EC 1.1.1.100). Catalysed by 3-oxoacyl-[acyl-carrier protein] reductase: VCD_002346.
19. (3R)-3-Hydroxydodecanoyl-[acyl-carrier protein] => trans-Dodec-2-enoyl-[acp]. (3R)-3-Hydroxydodecanoyl-[acyl-carrier protein] <=> trans-Dodec-2-enoyl-[acp] + H2O (R04965, EC 4.2.1.59). Catalysed by 3-hydroxyacyl-[acyl-carrier protein] dehydratase / trans-2-decenoyl-[acyl-carrier protein] isomerase: VCD_002890; 3-hydroxyacyl-[acyl-carrier-protein] dehydratase: VCD_002092.
20. trans-Dodec-2-enoyl-[acp] => Dodecanoyl-[acyl-carrier protein]. Dodecanoyl-[acyl-carrier protein] + NAD+ <=> trans-Dodec-2-enoyl-[acp] + NADH + H+ (R04724, EC 1.3.1.9). Catalysed by enoyl-[acyl-carrier protein] reductase / trans-2-enoyl-CoA reductase (NAD+): VCD_002642.
21. Dodecanoyl-[acyl-carrier protein] + Malonyl-[acyl-carrier protein] => 3-Oxotetradecanoyl-[acp]. Dodecanoyl-[acyl-carrier protein] + Malonyl-[acyl-carrier protein] <=> 3-Oxotetradecanoyl-[acp] + CO2 + Acyl-carrier protein (R04726, EC 2.3.1.179, 2.3.1.41). Catalysed by 3-oxoacyl-[acyl-carrier-protein] synthase I: VCD_002260; 3-oxoacyl-[acyl-carrier-protein] synthase II: VCD_002348.
22. 3-Oxotetradecanoyl-[acp] => (3R)-3-Hydroxytetradecanoyl-[acyl-carrier protein]. (3R)-3-Hydroxytetradecanoyl-[acyl-carrier protein] + NADP+ <=> 3-Oxotetradecanoyl-[acp] + NADPH + H+ (R04566, EC 1.1.1.100). Catalysed by 3-oxoacyl-[acyl-carrier protein] reductase: VCD_002346.
23. (3R)-3-Hydroxytetradecanoyl-[acyl-carrier protein] => trans-Tetradec-2-enoyl-[acp]. (3R)-3-Hydroxytetradecanoyl-[acyl-carrier protein] <=> trans-Tetradec-2-enoyl-[acp] + H2O (R04568, EC 4.2.1.59). Catalysed by 3-hydroxyacyl-[acyl-carrier protein] dehydratase / trans-2-decenoyl-[acyl-carrier protein] isomerase: VCD_002890; 3-hydroxyacyl-[acyl-carrier-protein] dehydratase: VCD_002092.
24. trans-Tetradec-2-enoyl-[acp] => Tetradecanoyl-[acp]. Tetradecanoyl-[acp] + NAD+ <=> trans-Tetradec-2-enoyl-[acp] + NADH + H+ (R04966, EC 1.3.1.9). Catalysed by enoyl-[acyl-carrier protein] reductase / trans-2-enoyl-CoA reductase (NAD+): VCD_002642.
25. Tetradecanoyl-[acp] + Malonyl-[acyl-carrier protein] => 3-Oxohexadecanoyl-[acp]. Tetradecanoyl-[acp] + Malonyl-[acyl-carrier protein] <=> 3-Oxohexadecanoyl-[acp] + CO2 + Acyl-carrier protein (R04968, EC 2.3.1.179, 2.3.1.41). Catalysed by 3-oxoacyl-[acyl-carrier-protein] synthase I: VCD_002260; 3-oxoacyl-[acyl-carrier-protein] synthase II: VCD_002348.
26. 3-Oxohexadecanoyl-[acp] => (3R)-3-Hydroxypalmitoyl-[acyl-carrier protein]. (3R)-3-Hydroxypalmitoyl-[acyl-carrier protein] + NADP+ <=> 3-Oxohexadecanoyl-[acp] + NADPH + H+ (R04543, EC 1.1.1.100). Catalysed by 3-oxoacyl-[acyl-carrier protein] reductase: VCD_002346.
27. (3R)-3-Hydroxypalmitoyl-[acyl-carrier protein] => trans-Hexadec-2-enoyl-[acp]. (3R)-3-Hydroxypalmitoyl-[acyl-carrier protein] <=> trans-Hexadec-2-enoyl-[acp] + H2O (R04544, EC 4.2.1.59). Catalysed by 3-hydroxyacyl-[acyl-carrier protein] dehydratase / trans-2-decenoyl-[acyl-carrier protein] isomerase: VCD_002890; 3-hydroxyacyl-[acyl-carrier-protein] dehydratase: VCD_002092.
28. trans-Hexadec-2-enoyl-[acp] => Hexadecanoyl-[acp]. Hexadecanoyl-[acp] + NAD+ <=> trans-Hexadec-2-enoyl-[acp] + NADH + H+ (R04969, EC 1.3.1.9). Catalysed by enoyl-[acyl-carrier protein] reductase / trans-2-enoyl-CoA reductase (NAD+): VCD_002642.

[beta-Oxidation (module M00087, complete in this genome)]
1. Palmitoyl-CoA => trans-Hexadec-2-enoyl-CoA. Palmitoyl-CoA + FAD <=> trans-Hexadec-2-enoyl-CoA + FADH2 (R01279, EC 1.3.99.-). Catalysed by acyl-CoA dehydrogenase: VCD_002109, VCD_002641.
2. trans-Hexadec-2-enoyl-CoA <=> (S)-3-Hydroxyhexadecanoyl-CoA. (S)-3-Hydroxyhexadecanoyl-CoA <=> trans-Hexadec-2-enoyl-CoA + H2O (R04738, EC 4.2.1.17). Catalysed by 3-hydroxyacyl-CoA dehydrogenase / enoyl-CoA hydratase / 3-hydroxybutyryl-CoA epimerase: VCD_003295; 3-hydroxyacyl-CoA dehydrogenase / enoyl-CoA hydratase / 3-hydroxybutyryl-CoA epimerase / enoyl-CoA isomerase: VCD_001454.
3. (S)-3-Hydroxyhexadecanoyl-CoA <=> 3-Oxopalmitoyl-CoA. (S)-3-Hydroxyhexadecanoyl-CoA + NAD+ <=> 3-Oxopalmitoyl-CoA + NADH + H+ (R04737, EC 1.1.1.35). Catalysed by 3-hydroxyacyl-CoA dehydrogenase / enoyl-CoA hydratase / 3-hydroxybutyryl-CoA epimerase: VCD_003295; 3-hydroxyacyl-CoA dehydrogenase / enoyl-CoA hydratase / 3-hydroxybutyryl-CoA epimerase / enoyl-CoA isomerase: VCD_001454.
4. 3-Oxopalmitoyl-CoA <=> Tetradecanoyl-CoA + Acetyl-CoA. Tetradecanoyl-CoA + Acetyl-CoA <=> CoA + 3-Oxopalmitoyl-CoA (R03991, EC 2.3.1.16). Catalysed by acetyl-CoA acyltransferase: VCD_001455, VCD_003296.
5. Tetradecanoyl-CoA => trans-Tetradec-2-enoyl-CoA. Tetradecanoyl-CoA + FAD <=> trans-Tetradec-2-enoyl-CoA + FADH2 (R03990, EC 1.3.99.-). Catalysed by acyl-CoA dehydrogenase: VCD_002109, VCD_002641.
6. trans-Tetradec-2-enoyl-CoA <=> (S)-3-Hydroxytetradecanoyl-CoA. (S)-3-Hydroxytetradecanoyl-CoA <=> trans-Tetradec-2-enoyl-CoA + H2O (R04740, EC 4.2.1.17). Catalysed by 3-hydroxyacyl-CoA dehydrogenase / enoyl-CoA hydratase / 3-hydroxybutyryl-CoA epimerase: VCD_003295; 3-hydroxyacyl-CoA dehydrogenase / enoyl-CoA hydratase / 3-hydroxybutyryl-CoA epimerase / enoyl-CoA isomerase: VCD_001454.
7. (S)-3-Hydroxytetradecanoyl-CoA <=> 3-Oxotetradecanoyl-CoA. (S)-3-Hydroxytetradecanoyl-CoA + NAD+ <=> 3-Oxotetradecanoyl-CoA + NADH (R04739, EC 1.1.1.35). Catalysed by 3-hydroxyacyl-CoA dehydrogenase / enoyl-CoA hydratase / 3-hydroxybutyryl-CoA epimerase: VCD_003295; 3-hydroxyacyl-CoA dehydrogenase / enoyl-CoA hydratase / 3-hydroxybutyryl-CoA epimerase / enoyl-CoA isomerase: VCD_001454.
8. 3-Oxotetradecanoyl-CoA <=> Lauroyl-CoA + Acetyl-CoA. Lauroyl-CoA + Acetyl-CoA <=> CoA + 3-Oxotetradecanoyl-CoA (R03858, EC 2.3.1.16). Catalysed by acetyl-CoA acyltransferase: VCD_001455, VCD_003296.
9. Lauroyl-CoA => 2-trans-Dodecenoyl-CoA. Lauroyl-CoA + FAD <=> 2-trans-Dodecenoyl-CoA + FADH2 (R03857, EC 1.3.99.-). Catalysed by acyl-CoA dehydrogenase: VCD_002109, VCD_002641.
10. 2-trans-Dodecenoyl-CoA <=> (S)-3-Hydroxydodecanoyl-CoA. (S)-3-Hydroxydodecanoyl-CoA <=> 2-trans-Dodecenoyl-CoA + H2O (R04170, EC 4.2.1.17). Catalysed by 3-hydroxyacyl-CoA dehydrogenase / enoyl-CoA hydratase / 3-hydroxybutyryl-CoA epimerase: VCD_003295; 3-hydroxyacyl-CoA dehydrogenase / enoyl-CoA hydratase / 3-hydroxybutyryl-CoA epimerase / enoyl-CoA isomerase: VCD_001454.
11. (S)-3-Hydroxydodecanoyl-CoA <=> 3-Oxododecanoyl-CoA. (S)-3-Hydroxydodecanoyl-CoA + NAD+ <=> 3-Oxododecanoyl-CoA + NADH + H+ (R04741, EC 1.1.1.35). Catalysed by 3-hydroxyacyl-CoA dehydrogenase / enoyl-CoA hydratase / 3-hydroxybutyryl-CoA epimerase: VCD_003295; 3-hydroxyacyl-CoA dehydrogenase / enoyl-CoA hydratase / 3-hydroxybutyryl-CoA epimerase / enoyl-CoA isomerase: VCD_001454.
12. 3-Oxododecanoyl-CoA <=> Decanoyl-CoA + Acetyl-CoA. Decanoyl-CoA + Acetyl-CoA <=> CoA + 3-Oxododecanoyl-CoA (R04742, EC 2.3.1.16). Catalysed by acetyl-CoA acyltransferase: VCD_001455, VCD_003296.
13. Decanoyl-CoA => trans-Dec-2-enoyl-CoA. Decanoyl-CoA + FAD <=> trans-Dec-2-enoyl-CoA + FADH2 (R04754, EC 1.3.99.-). Catalysed by acyl-CoA dehydrogenase: VCD_002109, VCD_002641.
14. trans-Dec-2-enoyl-CoA <=> (S)-Hydroxydecanoyl-CoA. (S)-Hydroxydecanoyl-CoA <=> trans-Dec-2-enoyl-CoA + H2O (R04744, EC 4.2.1.17). Catalysed by 3-hydroxyacyl-CoA dehydrogenase / enoyl-CoA hydratase / 3-hydroxybutyryl-CoA epimerase: VCD_003295; 3-hydroxyacyl-CoA dehydrogenase / enoyl-CoA hydratase / 3-hydroxybutyryl-CoA epimerase / enoyl-CoA isomerase: VCD_001454.
15. (S)-Hydroxydecanoyl-CoA <=> 3-Oxodecanoyl-CoA. Reaction R04743. No gene is listed for this step.
16. 3-Oxodecanoyl-CoA <=> Octanoyl-CoA + Acetyl-CoA. Octanoyl-CoA + Acetyl-CoA <=> CoA + 3-Oxodecanoyl-CoA (R03778, EC 2.3.1.16). Catalysed by acetyl-CoA acyltransferase: VCD_001455, VCD_003296.
17. Octanoyl-CoA => trans-Oct-2-enoyl-CoA. Octanoyl-CoA + FAD <=> trans-Oct-2-enoyl-CoA + FADH2 (R03777, EC 1.3.99.-). Catalysed by acyl-CoA dehydrogenase: VCD_002109, VCD_002641.
18. trans-Oct-2-enoyl-CoA <=> (S)-3-Hydroxyoctanoyl-CoA. (S)-3-Hydroxyoctanoyl-CoA <=> trans-Oct-2-enoyl-CoA + H2O (R04746, EC 4.2.1.17). Catalysed by 3-hydroxyacyl-CoA dehydrogenase / enoyl-CoA hydratase / 3-hydroxybutyryl-CoA epimerase: VCD_003295; 3-hydroxyacyl-CoA dehydrogenase / enoyl-CoA hydratase / 3-hydroxybutyryl-CoA epimerase / enoyl-CoA isomerase: VCD_001454.
19. (S)-3-Hydroxyoctanoyl-CoA <=> 3-Oxooctanoyl-CoA. (S)-3-Hydroxyoctanoyl-CoA + NAD+ <=> 3-Oxooctanoyl-CoA + NADH + H+ (R04745, EC 1.1.1.35). Catalysed by 3-hydroxyacyl-CoA dehydrogenase / enoyl-CoA hydratase / 3-hydroxybutyryl-CoA epimerase: VCD_003295; 3-hydroxyacyl-CoA dehydrogenase / enoyl-CoA hydratase / 3-hydroxybutyryl-CoA epimerase / enoyl-CoA isomerase: VCD_001454.
20. 3-Oxooctanoyl-CoA <=> Hexanoyl-CoA + Acetyl-CoA. Hexanoyl-CoA + Acetyl-CoA <=> CoA + 3-Oxooctanoyl-CoA (R04747, EC 2.3.1.16). Catalysed by acetyl-CoA acyltransferase: VCD_001455, VCD_003296.
21. Hexanoyl-CoA => trans-Hex-2-enoyl-CoA. Hexanoyl-CoA + FAD <=> trans-Hex-2-enoyl-CoA + FADH2 (R04751, EC 1.3.99.-). Catalysed by acyl-CoA dehydrogenase: VCD_002109, VCD_002641.
22. trans-Hex-2-enoyl-CoA <=> (S)-Hydroxyhexanoyl-CoA. (S)-Hydroxyhexanoyl-CoA <=> trans-Hex-2-enoyl-CoA + H2O (R04749, EC 4.2.1.17). Catalysed by 3-hydroxyacyl-CoA dehydrogenase / enoyl-CoA hydratase / 3-hydroxybutyryl-CoA epimerase: VCD_003295; 3-hydroxyacyl-CoA dehydrogenase / enoyl-CoA hydratase / 3-hydroxybutyryl-CoA epimerase / enoyl-CoA isomerase: VCD_001454.
23. (S)-Hydroxyhexanoyl-CoA <=> 3-Oxohexanoyl-CoA. (S)-Hydroxyhexanoyl-CoA + NAD+ <=> 3-Oxohexanoyl-CoA + NADH + H+ (R04748, EC 1.1.1.35). Catalysed by 3-hydroxyacyl-CoA dehydrogenase / enoyl-CoA hydratase / 3-hydroxybutyryl-CoA epimerase: VCD_003295; 3-hydroxyacyl-CoA dehydrogenase / enoyl-CoA hydratase / 3-hydroxybutyryl-CoA epimerase / enoyl-CoA isomerase: VCD_001454.
24. 3-Oxohexanoyl-CoA <=> Butanoyl-CoA + Acetyl-CoA. Acetyl-CoA + Butanoyl-CoA <=> CoA + 3-Oxohexanoyl-CoA (R01177, EC 2.3.1.16, 2.3.1.9). Catalysed by acetyl-CoA C-acetyltransferase: VCD_000635; acetyl-CoA acyltransferase: VCD_001455, VCD_003296.
25. Butanoyl-CoA <=> Crotonoyl-CoA. Butanoyl-CoA + FAD <=> FADH2 + Crotonoyl-CoA (R01175, EC 1.3.99.-). Catalysed by acyl-CoA dehydrogenase: VCD_002109, VCD_002641.
26. Crotonoyl-CoA <=> (S)-3-Hydroxybutanoyl-CoA. (S)-3-Hydroxybutanoyl-CoA <=> Crotonoyl-CoA + H2O (R03026, EC 4.2.1.17). Catalysed by 3-hydroxyacyl-CoA dehydrogenase / enoyl-CoA hydratase / 3-hydroxybutyryl-CoA epimerase: VCD_003295; 3-hydroxyacyl-CoA dehydrogenase / enoyl-CoA hydratase / 3-hydroxybutyryl-CoA epimerase / enoyl-CoA isomerase: VCD_001454.
27. (S)-3-Hydroxybutanoyl-CoA <=> Acetoacetyl-CoA. (S)-3-Hydroxybutanoyl-CoA + NAD+ <=> Acetoacetyl-CoA + NADH + H+ (R01975, EC 1.1.1.35). Catalysed by 3-hydroxyacyl-CoA dehydrogenase / enoyl-CoA hydratase / 3-hydroxybutyryl-CoA epimerase: VCD_003295; 3-hydroxyacyl-CoA dehydrogenase / enoyl-CoA hydratase / 3-hydroxybutyryl-CoA epimerase / enoyl-CoA isomerase: VCD_001454.
28. Acetoacetyl-CoA <=> Acetyl-CoA. 2 Acetyl-CoA <=> CoA + Acetoacetyl-CoA (R00238, EC 2.3.1.16, 2.3.1.9). Catalysed by acetyl-CoA C-acetyltransferase: VCD_000635; acetyl-CoA acyltransferase: VCD_001455, VCD_003296.

[Fatty acid biosynthesis, initiation (module M00082, partly present)]
1. Acetyl-CoA => Malonyl-CoA. ATP + Acetyl-CoA + HCO3- <=> ADP + Orthophosphate + Malonyl-CoA (R00742, EC 6.4.1.2). Catalysed by acetyl-CoA carboxylase, biotin carboxylase subunit: VCD_001325; acetyl-CoA carboxylase biotin carboxyl carrier protein: VCD_001324.
2. Malonyl-CoA => Malonyl-[acyl-carrier protein]. Malonyl-CoA + Acyl-carrier protein <=> CoA + Malonyl-[acyl-carrier protein] (R01626, EC 2.3.1.39). Catalysed by [acyl-carrier-protein] S-malonyltransferase: VCD_002345.
3. From the substrate of step 1: Acetyl-CoA => Acetyl-[acyl-carrier protein]. Reaction R01624. No gene is listed for this step.
4. Acetyl-[acyl-carrier protein] + Malonyl-[acyl-carrier protein] => Acetoacetyl-[acp]. Reaction R04355 (VCD_002260, VCD_002348), as in step 1 of module M00083.
* Alternative to steps 3-4: Acetyl-CoA + Malonyl-[acyl-carrier protein] => Acetoacetyl-[acp]. Acetyl-CoA + Malonyl-[acyl-carrier protein] <=> Acetoacetyl-[acp] + CoA + CO2 (R10707, EC 2.3.1.180). Catalysed by 3-oxoacyl-[acyl-carrier-protein] synthase III: VCD_000569, VCD_002344.

[Further reactions]
* Hexadecanoic acid => Palmitoyl-CoA. ATP + Hexadecanoic acid + CoA <=> AMP + Palmitoyl-CoA + Diphosphate (R01280, EC 6.2.1.3). Catalysed by long-chain-fatty-acid---CoA ligase: VCD_001872, VCD_002007, VCD_002383.
* Hexadecanoyl-[acp] => 3-Oxostearoyl-[acp]. Hexadecanoyl-[acp] + Malonyl-[acyl-carrier protein] <=> 3-Oxostearoyl-[acp] + Acyl-carrier protein + CO2 (R07762, EC 2.3.1.179, 2.3.1.41). Catalysed by 3-oxoacyl-[acyl-carrier-protein] synthase I: VCD_002260; 3-oxoacyl-[acyl-carrier-protein] synthase II: VCD_002348.
* 3-Oxostearoyl-[acp] => (3R)-3-Hydroxyoctadecanoyl-[acyl-carrier protein]. 3-Oxostearoyl-[acp] + NADPH + H+ <=> (3R)-3-Hydroxyoctadecanoyl-[acyl-carrier protein] + NADP+ (R07763, EC 1.1.1.100). Catalysed by 3-oxoacyl-[acyl-carrier protein] reductase: VCD_002346.
* (3R)-3-Hydroxyoctadecanoyl-[acyl-carrier protein] => (2E)-Octadecenoyl-[acp]. (3R)-3-Hydroxyoctadecanoyl-[acyl-carrier protein] <=> (2E)-Octadecenoyl-[acp] + H2O (R07764, EC 2.3.1.-, 4.2.1.-). Catalysed by 3-hydroxyacyl-[acyl-carrier-protein] dehydratase: VCD_002092.

[Modules complete in this genome]
* beta-Oxidation, acyl-CoA synthesis (M00086)
* Fatty acid biosynthesis, elongation (M00083)
* beta-Oxidation (M00087)
